protein (wtscott31/megasphaera-mjr8396c-gem): partial TCA cycle (obligate autotrophs)
Organism: an organism or community that the file does not name
28 reactions and 5 genes.

1. phosphate:oxaloacetate carboxy-lyase (adding phosphate;phosphoenolpyruvate-forming), EC 4.1.1.31
   H2O + CO2 + Phosphoenolpyruvate -> Phosphate + H+ + Oxaloacetate  (cytosol)
   Genes: WP_003807205.1

2. acetyl-CoA:oxaloacetate C-acetyltransferase (thioester-hydrolysing), EC 2.3.3.3, 2.3.3.16, 2.3.3.1
   H2O + Acetyl-CoA + Oxaloacetate -> H+ + CoA + Citrate  (cytosol)
   Genes: WP_011742919.1

3. citrate hydroxymutase, EC 4.2.1.3
   Citrate <-> Isocitrate  (cytosol)
   Genes: WP_038444653.1

4. Isocitrate:NADP+ oxidoreductase (decarboxylating), EC 1.1.1.42
   NADP + Isocitrate -> CO2 + NADPH + 2-Oxoglutarate  (cytosol)
   Genes: WP_003809335.1

5. Isocitrate:NADP+ oxidoreductase (decarboxylating), EC 1.1.1.42
   NADP + Isocitrate <-> H+ + NADPH + Oxalosuccinate  (cytosol)
   Genes: WP_003809335.1

6. oxalosuccinate carboxy-lyase (2-oxoglutarate-forming), EC 1.1.1.42
   H+ + Oxalosuccinate -> CO2 + 2-Oxoglutarate  (cytosol)
   Genes: WP_003809335.1

7. Isocitrate:NADP+ oxidoreductase, EC 1.1.1.42
   NADP + D-threo-Isocitric acid <-> H+ + NADPH + Oxalosuccinate  (cytosol)
   Genes: WP_003809335.1

8. Isocitrate:NADP+ oxidoreductase, EC 1.1.1.42
   NADP + D-erythro-Isocitric acid <-> H+ + NADPH + Oxalosuccinate  (cytosol)
   Genes: WP_003809335.1

9. isocitrate hydro-lyase (cis-aconitate-forming), EC 4.2.1.3
   Isocitrate <-> H2O + cis-Aconitate  (cytosol)
   Genes: WP_038444653.1

10. citrate hydro-lyase (cis-aconitate-forming), EC 4.2.1.3
   Citrate <-> H2O + cis-Aconitate  (cytosol)
   Genes: WP_038444653.1

11. isocitrate hydro-lyase (cis-aconitate-forming), EC 4.2.1.3
   D-threo-Isocitric acid <-> H2O + cis-Aconitate  (cytosol)
   Genes: WP_038444653.1

12. isocitrate hydro-lyase (cis-aconitate-forming), EC 4.2.1.3
   D-erythro-Isocitric acid <-> H2O + cis-Aconitate  (cytosol)
   Genes: WP_038444653.1

13. citrate hydroxymutase, EC 4.2.1.3
   Citrate <-> D-threo-Isocitric acid  (cytosol)
   Genes: WP_038444653.1

14. Isocitrate:NADP+ oxidoreductase (decarboxylating), EC 1.1.1.42
   NADP + D-threo-Isocitric acid -> CO2 + NADPH + 2-Oxoglutarate  (cytosol)
   Genes: WP_003809335.1

15. citrate hydroxymutase, EC 4.2.1.3
   Citrate <-> D-erythro-Isocitric acid  (cytosol)
   Genes: WP_038444653.1

16. Isocitrate:NADP+ oxidoreductase (decarboxylating), EC 1.1.1.42
   NADP + D-erythro-Isocitric acid -> CO2 + NADPH + 2-Oxoglutarate  (cytosol)
   Genes: WP_003809335.1

17. (S)-Malate:oxygen oxidoreductase, EC 1.1.5.4
   O2 + L-Malate -> H2O2 + Oxaloacetate  (cytosol)

18. (S)-malate hydro-lyase (fumarate-forming), EC 4.2.1.2
   L-Malate <-> H2O + Fumarate  (cytosol)

19. fumarate reductase, EC 1.3.5.1
   Fumarate + Menaquinol 8 -> Succinate + Menaquinone 8  (cytosol)
   Genes: WP_038444315.1

20. fumarate reductase complex (i.e. FRD, involved in anaerobic respiration, repressed in aerobic respiration), EC 1.3.5.1
   Succinate + Ubiquinone-8 -> Fumarate + Ubiquinol-8  (cytosol)
   Genes: WP_038444315.1

21. fumarate reductase, EC 1.3.5.1
   Fumarate + 2-Demethylmenaquinol 8 -> Succinate + 2-Demethylmenaquinone 8  (cytosol)
   Genes: WP_038444315.1

22. Succinic dehydrogenase, EC 1.3.5.1
   Succinate + Ubiquinone-6 -> Fumarate + Ubiquinol-6  (cytosol)
   Genes: WP_038444315.1

23. fumarate reductase, EC 1.3.5.1
   Fumarate + Menaquinol6 -> Succinate + Menaquinone6  (cytosol)
   Genes: WP_038444315.1

24. succinate dehydrogenase (menaquinol 7:0 proton), EC 1.3.5.1
   Fumarate [cytosol] + mql7 [extracellular space] <-> Succinate [cytosol] + Menaquinone 7 [extracellular space]
   Genes: WP_038444315.1

25. MDH4, EC 1.1.5.4
   L-Malate + Menaquinone6 -> Oxaloacetate + Menaquinol6  (cytosol)

26. succinate dehydrogenase (methylmenaquinol 7: 0proton), EC 1.3.5.1
   Fumarate [cytosol] + methymenaquinol 7 [extracellular space] -> Succinate [cytosol] + methylmenaquinone 7 [extracellular space]
   Genes: WP_038444315.1

27. Malate dehydrogenase (menaquinone 8 as acceptor), EC 1.1.5.4
   L-Malate + Menaquinone 8 -> Oxaloacetate + Menaquinol 8  (cytosol)

28. FAD-dependent malate dehydrogenase, EC 1.1.5.4
   L-Malate + Ubiquinone-8 -> Oxaloacetate + Ubiquinol-8  (cytosol)

Genes: WP_003809335.1, WP_003807205.1, WP_011742919.1, WP_038444653.1, WP_038444315.1